AGORA2 Escherichia coli KTE12: ROS detoxification
Organism: Escherichia coli KTE12
3 reactions and 9 genes.

1. Superoxide Dismutase, EC 1.15.1.1
   2 H+ + 2 superoxide → Hydrogen peroxide + O2  (cytosol)
   Genes: WCQ_RS00320 or (WCQ_RS11705 or WP_000007283.1) or WCQ_RS11755 or WP_001297064.1 or WP_001296937.1

2. hydrogen peroxide reductase (thioredoxin), EC 1.11.1.7
   Hydrogen peroxide + Reduced thioredoxin → 2 H2O + Oxidized thioredoxin  (cytosol)
   Genes: WCQ_RS01000

3. Hydrogen-Peroxide:Hydrogen-Peroxide Oxidoreductase Ec:1.11.1.6
   2 Hydrogen peroxide → 2 H2O + O2  (cytosol)
   Genes: (WCQ_RS11325 or WCQ_RS00135) or (WCQ_RS11325 or WCQ_RS00135)